De Novo Triacylglycerol Biosynthesis TG(14:1(9Z)/20:2(11Z,14Z)/20:4(8Z,11Z,14Z,17Z)) (SMP0088640, PW089659)

Organism: Rattus norvegicus
Category: Metabolic

Summary:
A triglyceride (TG, triacylglycerol, TAG, or triacylglyceride) is an ester derived from glycerol and three fatty acids. Triglycerides are the main constituents of body fat in humans and other animals, as well as vegetable fat. They are also present in the blood to enable the bidirectional transference of adipose fat and blood glucose from the liver, and are a major component of human skin oils (Wikipedia). De novo biosynthesis of triglycerides is also known as the phosphatidic acid pathway, and it is mainly associated with the liver and adipose tissue. All membrane-localized enzymes are coloured dark green in the image. First, dihydroxyacetone phosphate (or glycerone phosphate) from glycolysis is used by the cytosolic enzyme glycerol-3-phosphate dehydrogenase [NAD(+)] to synthesize sn-glycerol 3-phosphate. Second, the mitochondrial outer membrane enzyme glycerol-3-phosphate acyltransferase esterifies an acyl-group to the sn-1 position of sn-glycerol 3-phosphate to form 1-acyl-sn-glycerol 3-phosphate (lysophosphatidic acid or LPA). The next three steps are localized to the endoplasmic reticulum membrane. The enzyme 1-acyl-sn-glycerol-3-phosphate acyltransferase converts LPA into phosphatidic acid (1,2-diacyl-sn-glycerol 3-phosphate) by esterifying an acyl-group to the sn-2 position of the glycerol backbone. Next, magnesium-dependent phosphatidate phosphatase catalyzes the conversion of phosphatidic acid into diacylglycerol. Last, the enzyme diacylglycerol O-acyltransferase synthesizes triacylglycerol from diacylglycerol and a fatty acyl-CoA.

Reactions and transport:
1. NADH + Dihydroxyacetone phosphate + Hydrogen Ion => NAD + Glycerol 3-phosphate; enzyme: Glycerol-3-phosphate dehydrogenase [NAD(+)], cytoplasmic (Gpd1l)
2. Myristoleoyl-CoA + Glycerol 3-phosphate => Coenzyme A + LPA(14:1(9Z)/0:0); enzyme: Glycerol-3-phosphate acyltransferase 2, mitochondrial (Gpat2)
3. Transport: LPA(14:1(9Z)/0:0) [Mitochondrial Outer Membrane] => LPA(14:1(9Z)/0:0) [Endoplasmic Reticulum Membrane]
4. LPA(14:1(9Z)/0:0) + Eicosadienoyl-CoA => Coenzyme A + PA(14:1(9Z)/20:2(11Z,14Z)); enzyme: 1-acylglycerol-3-phosphate O-acyltransferase 1
5. PA(14:1(9Z)/20:2(11Z,14Z)) + Water => DG(14:1(9Z)/20:2(11Z,14Z)/0:0) + Phosphate; enzyme: Lipin 2
6. DG(14:1(9Z)/20:2(11Z,14Z)/0:0) + Eicosatetraenoyl-CoA => Coenzyme A + TG(14:1(9Z)/20:2(11Z,14Z)/20:4(8Z,11Z,14Z,17Z)); enzyme: Diacylglycerol O-acyltransferase (Dgat1)

Linked pathways:
Glycolysis via Dihydroxyacetone phosphate

Proteins:
Glycerol-3-phosphate dehydrogenase [NAD(+)] (Gpd1l, D3ZAP9); Glycerol-3-phosphate acyltransferase 2, mitochondrial (Gpat2, D3ZI76); 1-acylglycerol-3-phosphate O-acyltransferase 1; Lipin 2; Diacylglycerol O-acyltransferase 1 (Dgat1, Q9ERM3)

Metabolites:
Coenzyme A; DG(14:1(9Z)/20:2(11Z,14Z)/0:0); Dihydroxyacetone phosphate; Eicosadienoyl-CoA; Eicosatetraenoyl-CoA; Glycerol 3-phosphate; Hydrogen Ion; LPA(14:1(9Z)/0:0); Myristoleoyl-CoA; NAD; NADH; PA(14:1(9Z)/20:2(11Z,14Z)); Phosphate; TG(14:1(9Z)/20:2(11Z,14Z)/20:4(8Z,11Z,14Z,17Z)); Water